SRR9222072.asm1 (Gibbons-Lab/2021_microbiome_course_data): Membrane Lipid Metabolism
Organism: an organism or community that the file does not name
7 reactions and 7 genes.
The model file names no subsystems; reactions are grouped by the subsystem or pathway that their identifiers have in BiGG, VMH, KEGG or MetaCyc, so a group may be only a fragment of its pathway.

1. Acetyl-CoA C-acyltransferase (hexanoyl-CoA) (r), EC 2.3.1.9
   Acetyl-CoA + Hexanoyl-CoA (n-C6:0CoA) <=> 3-Oxooctanoyl-CoA + CoA  (cytosol)

2. Acetyl-CoA carboxylase, EC 6.4.1.2
   Acetyl-CoA + ATP + Bicarbonate => ADP + H+ + Malonyl CoA + Phosphate  (cytosol)
   Genes: k79_104_220 or k79_104_221 or k79_104_222 or k79_90_57 or (k79_104_220 and k79_104_221) or (k79_104_220 and k79_104_222) or (k79_104_219 and k79_104_220 and k79_104_221 and k79_104_222) or (k79_104_219 and k79_104_220 and k79_104_221 and k79_104_222 and k79_90_57)

3. Malonyl-CoA-ACP transacylase, EC 2.3.1.-, 2.3.1.0, 2.3.1.39, 2.3.1.85, 2.3.1.86
   Acyl carrier protein + Malonyl CoA <=> CoA + Malonyl-[acyl-carrier protein]  (cytosol)
   Genes: k79_104_119 or k79_104_225 or (k79_104_119 and k79_104_225)

4. Acyl-CoA dehydrogenase (tetradecanoyl-CoA), EC 1.3.3.6, 1.3.8.7, 1.3.8.8, 1.3.8.9, 1.3.99.-, 1.3.99.3
   FAD + Tetradecanoyl-CoA (n-C14:0CoA) <=> FADH2 + Trans-Tetradec-2-enoyl-CoA  (cytosol)

5. 3-cis-2-trans-enoyl-CoA isomerase, EC 5.3.3.8
   Tetradecenoyl-CoA (n-C14:1CoA) <=> Trans-Tetradec-2-enoyl-CoA  (cytosol)

6. Acyl-CoA dehydrogenase (hexadecanoyl-CoA), EC 1.3.3.6, 1.3.8.7, 1.3.8.8, 1.3.8.9, 1.3.99.-, 1.3.99.3
   FAD + Palmitoyl-CoA (n-C16:0CoA) <=> FADH2 + Trans-Hexadec-2-enoyl-CoA  (cytosol)

7. 3-cis-2-trans-enoyl-CoA isomerase, EC 5.3.3.8
   Hexadecenoyl-CoA (n-C16:1CoA) <=> Trans-Hexadec-2-enoyl-CoA  (cytosol)

Genes: k79_104_220, k79_104_221, k79_104_222, k79_90_57, k79_104_219, k79_104_119, k79_104_225